Path2Models BMID000000142284: Taurine and hypotaurine metabolism
Organism: Streptomyces cattleya (strain ATCC 35852 / DSM 46488 / JCM 4925 / NBRC 14057 / NRRL 8057)
10 reactions and 20 genes.
The model assigns no subsystems; reactions are grouped by the KEGG pathway of their KEGG reaction, so a group may be only a fragment of its pathway. Arrows are two-way because the pipeline did not curate directions.

reaction | equation | compartment | EC | gene rule | PMID
MNXR621_i: L-Alanine:NAD+ oxidoreductase (deaminating) | H2O + L-alanine zwitterion + NAD(+) ⇌ H(+) + NADH(2-) + NH4(+) + pyruvate | intracellular | 1.4.1.1 | SCATT_09690 or SCATT_38520 or MetaCyc_GJCM_967_MONOMER | -
MNXR32818_i: L-glutamate:NAD+ oxidoreductase (deaminating) | H2O + NAD(+) + L-glutamate ⇌ H(+) + NADH(2-) + NH4(+) + 2-oxoglutarate | intracellular | 1.4.1.2, 1.4.1.3, 1.4.1.4 | SCATT_19950 or SCATT_58150 or SCATT_11490 or SCATT_11500 or SCATT_48910 or MetaCyc_GJCM_2018_MONOMER | -
MNXR4987_i: Taurine, 2-oxoglutarate:O2 oxidoreductase (sulfite-forming) | CO(2) + ammonioacetaldehyde + succinate(2-) + HSO(3)(-) ⇌ 2-oxoglutarate + taurine + dioxygen | intracellular | 1.14.11.17 | SCATT_p05470 | -
MNXR33690_i: taurine:2-oxoglutarate aminotransferase | 2-oxoglutarate + taurine ⇌ sulfoacetaldehyde + L-glutamate | intracellular | 2.6.1.55 | SCATT_33250 | -
MNXR1352_i: L-Cysteine:oxygen oxidoreductase | H(+) + 3-sulfino-L-alanine ⇌ dioxygen + L-cysteine zwitterion | intracellular | 1.13.11.20 | MetaCyc_GJCM_2050_MONOMER or MetaCyc_GJCM_4586_MONOMER | -
MNXR3211_i: 3-Sulfo-L-alanine carboxy-lyase (taurine-forming) | H(+) + L-cysteate(1-) ⇌ CO(2) + taurine | intracellular | 4.1.1.-, 4.1.1.15, 4.1.1.29 | SCATT_p11640 | -
MNXR215_i: 3-Sulfino-L-alanine carboxy-lyase | H(+) + 3-sulfino-L-alanine ⇌ CO(2) + hypotaurine zwitterion | intracellular | 4.1.1.15, 4.1.1.29 | SCATT_p11640 | -
MNXR59275_i: (5-L-glutamyl)-peptide:taurine 5-glutamyltransferase | taurine + (5-L-Glutamyl)-peptide ⇌ a peptide + 5-Glutamyl-taurine | intracellular | 2.3.2.2 | SCATT_48320 or SCATT_48420 | -
MNXR4502_i: acetyl-CoA:phosphate acetyltransferase | CoA + acetyl phosphate(2-) ⇌ acetyl-CoA(4-) + phosphate | intracellular | 2.3.1.8 | SCATT_42320 or MetaCyc_GJCM_4282_MONOMER | -
MNXR390_i: ATP:acetate phosphotransferase | acetyl phosphate(2-) + ADP ⇌ acetate + ATP | intracellular | 2.7.2.1, 2.7.2.15 | SCATT_42330 or MetaCyc_GJCM_4281_MONOMER | -